A KEGG organism pathway
Organism: Mycobacterium sp. VKM Ac-1817D (Prokaryotes > Bacteria > Actinomycetota > Mycobacterium)
The steps and any description are KEGG's general ones. This genome's genes are matched to them by orthology.

Reactions
1,2-Dichloroethane => 2-Chloroethanol. 1,2-Dichloroethane + H2O <=> 2-Chloroethanol + Hydrochloric acid (R05284, EC 3.8.1.5). Catalysed by haloalkane dehalogenase: G155_28205.
Chloroacetaldehyde => Chloroacetic acid. Chloroacetaldehyde + NAD+ + H2O <=> Chloroacetic acid + NADH + H+ (R05286, EC 1.2.1.3). Catalysed by aldehyde dehydrogenase (NAD+): G155_10815, G155_05120, G155_20475, G155_20525, G155_01255, G155_01350, G155_13830, G155_04170, G155_12000.
Chloroacetic acid => Glycolate. Chloroacetic acid + H2O <=> Glycolate + Hydrochloric acid (R05287, EC 3.8.1.2). Catalysed by 2-haloacid dehalogenase: G155_00395.
trans-1,3-Dichloropropene => trans-3-Chloro-2-propene-1-ol. trans-1,3-Dichloropropene + H2O <=> trans-3-Chloro-2-propene-1-ol + Hydrochloric acid (R05367, EC 3.8.1.5). Catalysed by haloalkane dehalogenase: G155_28205.
trans-3-Chloro-2-propene-1-ol => trans-3-Chloroallyl aldehyde. trans-3-Chloro-2-propene-1-ol + NAD+ <=> trans-3-Chloroallyl aldehyde + NADH + H+ (R05233, EC 1.1.1.1). Catalysed by S-(hydroxymethyl)glutathione dehydrogenase / alcohol dehydrogenase: G155_00805, G155_02670, G155_05085; acetaldehyde dehydrogenase / alcohol dehydrogenase: G155_01155; alcohol dehydrogenase, propanol-preferring: G155_19095, G155_02315.
trans-3-Chloroallyl aldehyde => trans-3-Chloroacrylic acid. trans-3-Chloroallyl aldehyde + H2O <=> trans-3-Chloroacrylic acid + 2 H+ (R05237, EC 1.2.1.3). Catalysed by aldehyde dehydrogenase (NAD+): G155_10815, G155_05120, G155_20475, G155_20525, G155_01255, G155_01350, G155_13830, G155_04170, G155_12000.
cis-1,3-Dichloropropene => cis-3-Chloro-2-propene-1-ol. cis-1,3-Dichloropropene + H2O <=> cis-3-Chloro-2-propene-1-ol + Hydrochloric acid (R05368, EC 3.8.1.5). Catalysed by haloalkane dehalogenase: G155_28205.
cis-3-Chloro-2-propene-1-ol => cis-3-Chloroallyl aldehyde. cis-3-Chloro-2-propene-1-ol + NAD+ <=> cis-3-Chloroallyl aldehyde + NADH + H+ (R05234, EC 1.1.1.1). Catalysed by S-(hydroxymethyl)glutathione dehydrogenase / alcohol dehydrogenase: G155_00805, G155_02670, G155_05085; acetaldehyde dehydrogenase / alcohol dehydrogenase: G155_01155; alcohol dehydrogenase, propanol-preferring: G155_19095, G155_02315.
cis-3-Chloroallyl aldehyde => cis-3-Chloroacrylic acid. cis-3-Chloroallyl aldehyde + H2O <=> cis-3-Chloroacrylic acid + 2 H+ (R05238, EC 1.2.1.3). Catalysed by aldehyde dehydrogenase (NAD+): G155_10815, G155_05120, G155_20475, G155_20525, G155_01255, G155_01350, G155_13830, G155_04170, G155_12000.

Name of this pathway: Chloroalkane and chloroalkene degradation - Mycobacterium sp. VKM Ac-1817D
KEGG pathway myv00625
Class: Metabolism > Xenobiotics biodegradation and metabolism
